A KEGG organism pathway
Organism: Terrisporobacter glycolicus (Prokaryotes > Bacteria > Clostridia > Terrisporobacter)
Projected from a reference pathway through KEGG orthologs, so not all of it need apply to this organism.
Only part of this genome's gene assignments is listed here. (part 1 of 2)

[Reaction sequence 1]
1) 5-Phospho-alpha-D-ribose 1-diphosphate <=> 1-(5-Phospho-D-ribosyl)-ATP. 1-(5-Phospho-D-ribosyl)-ATP + Diphosphate <=> ATP + 5-Phospho-alpha-D-ribose 1-diphosphate (R01071, EC 2.4.2.17). Catalysed by ATP phosphoribosyltransferase: hisG (L0P85_10705); ATP phosphoribosyltransferase regulatory subunit: L0P85_10710.
2) 1-(5-Phospho-D-ribosyl)-ATP <=> Phosphoribosyl-AMP. 1-(5-Phospho-D-ribosyl)-ATP + H2O <=> Phosphoribosyl-AMP + Diphosphate (R04035, EC 3.6.1.31). Catalysed by phosphoribosyl-AMP cyclohydrolase / phosphoribosyl-ATP pyrophosphohydrolase: hisIE (L0P85_10675).
3) Phosphoribosyl-AMP <=> 5-(5-Phospho-D-ribosylaminoformimino)-1-(5-phosphoribosyl)-imidazole-4-carboxamide. Phosphoribosyl-AMP + H2O <=> 5-(5-Phospho-D-ribosylaminoformimino)-1-(5-phosphoribosyl)-imidazole-4-carboxamide (R04037, EC 3.5.4.19). Catalysed by phosphoribosyl-AMP cyclohydrolase / phosphoribosyl-ATP pyrophosphohydrolase: hisIE.
4) 5-(5-Phospho-D-ribosylaminoformimino)-1-(5-phosphoribosyl)-imidazole-4-carboxamide <=> N-(5'-Phospho-D-1'-ribulosylformimino)-5-amino-1-(5''-phospho-D-ribosyl)-4-imidazolecarboxamide (R04640, EC 5.3.1.16). Catalysed by phosphoribosylformimino-5-aminoimidazole carboxamide ribotide isomerase: hisA (L0P85_10685).
5) N-(5'-Phospho-D-1'-ribulosylformimino)-5-amino-1-(5''-phospho-D-ribosyl)-4-imidazolecarboxamide <=> D-erythro-1-(Imidazol-4-yl)glycerol 3-phosphate. N-(5'-Phospho-D-1'-ribulosylformimino)-5-amino-1-(5''-phospho-D-ribosyl)-4-imidazolecarboxamide + L-Glutamine <=> D-erythro-1-(Imidazol-4-yl)glycerol 3-phosphate + 1-(5'-Phosphoribosyl)-5-amino-4-imidazolecarboxamide + L-Glutamate (R04558, EC 4.3.2.10). Catalysed by imidazole glycerol-phosphate synthase subunit HisF: hisF (L0P85_10680); imidazole glycerol-phosphate synthase subunit HisH: hisH (L0P85_10690).
6) D-erythro-1-(Imidazol-4-yl)glycerol 3-phosphate <=> 3-(Imidazol-4-yl)-2-oxopropyl phosphate. D-erythro-1-(Imidazol-4-yl)glycerol 3-phosphate <=> 3-(Imidazol-4-yl)-2-oxopropyl phosphate + H2O (R03457, EC 4.2.1.19). Catalysed by imidazoleglycerol-phosphate dehydratase: hisB (L0P85_10695).
7) 3-(Imidazol-4-yl)-2-oxopropyl phosphate <=> L-Histidinol phosphate. L-Histidinol phosphate + 2-Oxoglutarate <=> 3-(Imidazol-4-yl)-2-oxopropyl phosphate + L-Glutamate (R03243, EC 2.6.1.9). Catalysed by histidinol-phosphate aminotransferase: hisC (L0P85_10700).
8) L-Histidinol phosphate <=> L-Histidinol. L-Histidinol phosphate + H2O <=> L-Histidinol + Orthophosphate (R03013, EC 3.1.3.15). Catalysed by histidinol-phosphatase (PHP family): L0P85_02705, L0P85_03585, L0P85_15035.
9) L-Histidinol <=> L-Histidinal. L-Histidinol + NAD+ <=> L-Histidinal + NADH + H+ (R03012, EC 1.1.1.23). Catalysed by histidinol dehydrogenase: hisD (L0P85_07515).
10) L-Histidinal <=> L-Histidine. L-Histidinal + H2O + NAD+ <=> L-Histidine + NADH + H+ (R01163, EC 1.1.1.23). Catalysed by histidinol dehydrogenase: hisD.

[Reaction sequence 2]
1) L-Aspartate <=> 4-Phospho-L-aspartate. ATP + L-Aspartate <=> ADP + 4-Phospho-L-aspartate (R00480, EC 2.7.2.4). Catalysed by aspartate kinase: L0P85_09990, dapG (L0P85_12435).
2) 4-Phospho-L-aspartate <=> L-Aspartate 4-semialdehyde. L-Aspartate 4-semialdehyde + Orthophosphate + NADP+ <=> 4-Phospho-L-aspartate + NADPH + H+ (R02291, EC 1.2.1.11). Catalysed by aspartate-semialdehyde dehydrogenase: L0P85_01095.
3) L-Aspartate 4-semialdehyde <=> (2S,4S)-4-Hydroxy-2,3,4,5-tetrahydrodipicolinate. L-Aspartate 4-semialdehyde + Pyruvate <=> (2S,4S)-4-Hydroxy-2,3,4,5-tetrahydrodipicolinate + H2O (R10147, EC 4.3.3.7). Catalysed by 4-hydroxy-tetrahydrodipicolinate synthase: dapA (L0P85_01090).
4) (2S,4S)-4-Hydroxy-2,3,4,5-tetrahydrodipicolinate <=> 2,3,4,5-Tetrahydrodipicolinate. 2,3,4,5-Tetrahydrodipicolinate + NAD+ + H2O <=> (2S,4S)-4-Hydroxy-2,3,4,5-tetrahydrodipicolinate + NADH + H+ (R04198, EC 1.17.1.8). Catalysed by 4-hydroxy-tetrahydrodipicolinate reductase: dapB (L0P85_01085), dapB (L0P85_11695). Alternatively: 2,3,4,5-Tetrahydrodipicolinate + NADP+ + H2O <=> (2S,4S)-4-Hydroxy-2,3,4,5-tetrahydrodipicolinate + NADPH + H+ (R04199, EC 1.17.1.8). Catalysed by 4-hydroxy-tetrahydrodipicolinate reductase: dapB.
5) 2,3,4,5-Tetrahydrodipicolinate <=> LL-2,6-Diaminoheptanedioate. LL-2,6-Diaminoheptanedioate + 2-Oxoglutarate <=> 2,3,4,5-Tetrahydrodipicolinate + L-Glutamate + H2O (R07613, EC 2.6.1.83). Catalysed by LL-diaminopimelate aminotransferase: L0P85_01980.
6) LL-2,6-Diaminoheptanedioate <=> meso-2,6-Diaminoheptanedioate (R02735, EC 5.1.1.7). Catalysed by diaminopimelate epimerase: dapF (L0P85_13375).
7) meso-2,6-Diaminoheptanedioate <=> L-Lysine. meso-2,6-Diaminoheptanedioate <=> L-Lysine + CO2 (R00451, EC 4.1.1.20). Catalysed by diaminopimelate decarboxylase: L0P85_07380, lysA (L0P85_09985).

[Reaction sequence 3]
1) L-Aspartate <=> 4-Phospho-L-aspartate. Reaction R00480 (L0P85_09990, dapG), as in step 1 of reaction sequence 2.
2) 4-Phospho-L-aspartate <=> L-Aspartate 4-semialdehyde. Reaction R02291 (L0P85_01095), as in step 2 of reaction sequence 2.
3) L-Aspartate 4-semialdehyde <=> L-Homoserine. L-Homoserine + NAD+ <=> L-Aspartate 4-semialdehyde + NADH + H+ (R01773, EC 1.1.1.3). Catalysed by homoserine dehydrogenase: L0P85_07505. Alternatively: L-Homoserine + NADP+ <=> L-Aspartate 4-semialdehyde + NADPH + H+ (R01775, EC 1.1.1.3). Catalysed by homoserine dehydrogenase: L0P85_07505.
4) L-Homoserine <=> O-Phospho-L-homoserine. ATP + L-Homoserine <=> ADP + O-Phospho-L-homoserine (R01771, EC 2.7.1.39). Catalysed by homoserine kinase: thrB (L0P85_10235).
5) O-Phospho-L-homoserine <=> L-Threonine. O-Phospho-L-homoserine + H2O <=> L-Threonine + Orthophosphate (R01466, EC 4.2.3.1). Catalysed by threonine synthase: thrC (L0P85_10230).

[Reaction sequence 4]
1) L-Serine <=> O-Acetyl-L-serine. L-Serine + Acetyl-CoA <=> O-Acetyl-L-serine + CoA (R00586, EC 2.3.1.30). Catalysed by serine O-acetyltransferase: cysE (L0P85_07830).
2) O-Acetyl-L-serine + Hydrogen sulfide <=> L-Cysteine. O-Acetyl-L-serine + Hydrogen sulfide <=> L-Cysteine + Acetate (R00897, EC 2.5.1.47). Catalysed by cysteine synthase: cysK (L0P85_07825).

[Reaction sequence 5 (genes listed for only part of it)]
1) Pyruvate <=> (S)-2-Acetolactate. (S)-2-Acetolactate + CO2 <=> 2 Pyruvate (R00226, EC 2.2.1.6). Catalysed by acetolactate synthase I/II/III large subunit: ilvB (L0P85_04210).
2) (S)-2-Acetolactate <=> 3-Hydroxy-3-methyl-2-oxobutanoic acid (R05071, EC 1.1.1.86). Catalysed by ketol-acid reductoisomerase: ilvC (L0P85_04205).
3) 3-Hydroxy-3-methyl-2-oxobutanoic acid <=> (R)-2,3-Dihydroxy-3-methylbutanoate. (R)-2,3-Dihydroxy-3-methylbutanoate + NADP+ <=> 3-Hydroxy-3-methyl-2-oxobutanoic acid + NADPH + H+ (R04440, EC 1.1.1.86). Catalysed by ketol-acid reductoisomerase: ilvC.
Alternative to steps 2-3: (S)-2-Acetolactate => (R)-2,3-Dihydroxy-3-methylbutanoate. (R)-2,3-Dihydroxy-3-methylbutanoate + NADP+ <=> (S)-2-Acetolactate + NADPH + H+ (R04439, EC 1.1.1.86). Catalysed by ketol-acid reductoisomerase: ilvC.
4) (R)-2,3-Dihydroxy-3-methylbutanoate <=> 3-Methyl-2-oxobutanoic acid. Reaction R04441.
5) 3-Methyl-2-oxobutanoic acid <=> L-Valine. L-Valine + 2-Oxoglutarate <=> 3-Methyl-2-oxobutanoic acid + L-Glutamate (R01214, EC 2.6.1.42). Catalysed by branched-chain amino acid aminotransferase: L0P85_14955.
6) New starting compound: 2-Oxobutanoate <=> (S)-2-Aceto-2-hydroxybutanoate. Pyruvate + 2-Oxobutanoate <=> (S)-2-Aceto-2-hydroxybutanoate + CO2 (R08648, EC 2.2.1.6). Catalysed by acetolactate synthase I/II/III large subunit: ilvB.
7) (S)-2-Aceto-2-hydroxybutanoate <=> (R)-3-Hydroxy-3-methyl-2-oxopentanoate (R05069, EC 1.1.1.86). Catalysed by ketol-acid reductoisomerase: ilvC.
8) (R)-3-Hydroxy-3-methyl-2-oxopentanoate <=> (R)-2,3-Dihydroxy-3-methylpentanoate. (R)-2,3-Dihydroxy-3-methylpentanoate + NADP+ <=> (R)-3-Hydroxy-3-methyl-2-oxopentanoate + NADPH + H+ (R05068, EC 1.1.1.86). Catalysed by ketol-acid reductoisomerase: ilvC.
9) (R)-2,3-Dihydroxy-3-methylpentanoate <=> (S)-3-Methyl-2-oxopentanoic acid. Reaction R05070.
10) (S)-3-Methyl-2-oxopentanoic acid <=> L-Isoleucine. L-Isoleucine + 2-Oxoglutarate <=> (S)-3-Methyl-2-oxopentanoic acid + L-Glutamate (R02199, EC 2.6.1.42). Catalysed by branched-chain amino acid aminotransferase: L0P85_14955.

[Reaction sequence 6 (genes listed for only part of it)]
1) GTP <=> 2,5-Diamino-6-(5-phospho-D-ribosylamino)pyrimidin-4(3H)-one. GTP + 4 H2O <=> Formate + 2,5-Diamino-6-(5-phospho-D-ribosylamino)pyrimidin-4(3H)-one + 2 Orthophosphate (R00425, EC 3.5.4.25). Catalysed by 3,4-dihydroxy 2-butanone 4-phosphate synthase / GTP cyclohydrolase II: L0P85_19165.
2) 2,5-Diamino-6-(5-phospho-D-ribosylamino)pyrimidin-4(3H)-one <=> 5-Amino-6-(5'-phosphoribosylamino)uracil. 2,5-Diamino-6-(5-phospho-D-ribosylamino)pyrimidin-4(3H)-one + H2O <=> 5-Amino-6-(5'-phosphoribosylamino)uracil + Ammonia (R03459, EC 3.5.4.26). Catalysed by diaminohydroxyphosphoribosylaminopyrimidine deaminase / 5-amino-6-(5-phosphoribosylamino)uracil reductase: ribD (L0P85_19155).
3) 5-Amino-6-(5'-phosphoribosylamino)uracil <=> 5-Amino-6-(5'-phospho-D-ribitylamino)uracil. 5-Amino-6-(5'-phospho-D-ribitylamino)uracil + NADP+ <=> 5-Amino-6-(5'-phosphoribosylamino)uracil + NADPH + H+ (R03458, EC 1.1.1.193). Catalysed by diaminohydroxyphosphoribosylaminopyrimidine deaminase / 5-amino-6-(5-phosphoribosylamino)uracil reductase: ribD.
4) 5-Amino-6-(5'-phospho-D-ribitylamino)uracil <=> 5-Amino-6-(1-D-ribitylamino)uracil. Reaction R07280.
5) New starting compound: D-Ribulose 5-phosphate <=> L-3,4-Dihydroxybutan-2-one 4-phosphate. D-Ribulose 5-phosphate <=> L-3,4-Dihydroxybutan-2-one 4-phosphate + Formate (R07281, EC 4.1.99.12). Catalysed by 3,4-dihydroxy 2-butanone 4-phosphate synthase / GTP cyclohydrolase II: L0P85_19165.
6) 5-Amino-6-(1-D-ribitylamino)uracil + L-3,4-Dihydroxybutan-2-one 4-phosphate <=> 6,7-Dimethyl-8-(D-ribityl)lumazine. 5-Amino-6-(1-D-ribitylamino)uracil + L-3,4-Dihydroxybutan-2-one 4-phosphate <=> 6,7-Dimethyl-8-(D-ribityl)lumazine + 2 H2O + Orthophosphate (R04457, EC 2.5.1.78). Catalysed by 6,7-dimethyl-8-ribityllumazine synthase: ribE (L0P85_19170).
7) 6,7-Dimethyl-8-(D-ribityl)lumazine <=> Riboflavin. 2 6,7-Dimethyl-8-(D-ribityl)lumazine <=> Riboflavin + 5-Amino-6-(1-D-ribitylamino)uracil (R00066, EC 2.5.1.9). Catalysed by riboflavin synthase: ribE (L0P85_19160).
8) Riboflavin <=> FMN. ATP + Riboflavin <=> ADP + FMN (R00549, EC 2.7.1.26). Catalysed by riboflavin kinase / FMN adenylyltransferase: L0P85_12470.
9) FMN <=> FAD. ATP + FMN <=> Diphosphate + FAD (R00161, EC 2.7.7.2). Catalysed by riboflavin kinase / FMN adenylyltransferase: L0P85_12470.

[Reaction sequence 7 (genes listed for only part of it)]
1) D-Glyceraldehyde 3-phosphate + Pyruvate <=> 1-Deoxy-D-xylulose 5-phosphate. Pyruvate + D-Glyceraldehyde 3-phosphate <=> 1-Deoxy-D-xylulose 5-phosphate + CO2 (R05636, EC 2.2.1.7). Catalysed by 1-deoxy-D-xylulose-5-phosphate synthase: L0P85_11815, dxs (L0P85_13130).
2) 1-Deoxy-D-xylulose 5-phosphate <=> 2-C-Methyl-D-erythritol 4-phosphate. 2-C-Methyl-D-erythritol 4-phosphate + NADP+ <=> 1-Deoxy-D-xylulose 5-phosphate + NADPH + H+ (R05688, EC 1.1.1.267). Catalysed by 1-deoxy-D-xylulose-5-phosphate reductoisomerase: L0P85_05855.
3) 2-C-Methyl-D-erythritol 4-phosphate <=> 4-(Cytidine 5'-diphospho)-2-C-methyl-D-erythritol. 2-C-Methyl-D-erythritol 4-phosphate + CTP <=> 4-(Cytidine 5'-diphospho)-2-C-methyl-D-erythritol + Diphosphate (R05633, EC 2.7.7.60). Catalysed by 2-C-methyl-D-erythritol 4-phosphate cytidylyltransferase: ispD (L0P85_18845).
4) 4-(Cytidine 5'-diphospho)-2-C-methyl-D-erythritol <=> 2-Phospho-4-(cytidine 5'-diphospho)-2-C-methyl-D-erythritol. 4-(Cytidine 5'-diphospho)-2-C-methyl-D-erythritol + ATP <=> 2-Phospho-4-(cytidine 5'-diphospho)-2-C-methyl-D-erythritol + ADP (R05634, EC 2.7.1.148). Catalysed by 4-diphosphocytidyl-2-C-methyl-D-erythritol kinase: ispE (L0P85_18025).
5) 2-Phospho-4-(cytidine 5'-diphospho)-2-C-methyl-D-erythritol <=> 2-C-Methyl-D-erythritol 2,4-cyclodiphosphate. 2-Phospho-4-(cytidine 5'-diphospho)-2-C-methyl-D-erythritol <=> 2-C-Methyl-D-erythritol 2,4-cyclodiphosphate + CMP (R05637, EC 4.6.1.12). Catalysed by 2-C-methyl-D-erythritol 2,4-cyclodiphosphate synthase: ispF (L0P85_18850).
6) 2-C-Methyl-D-erythritol 2,4-cyclodiphosphate <=> 1-Hydroxy-2-methyl-2-butenyl 4-diphosphate. 2-C-Methyl-D-erythritol 2,4-cyclodiphosphate + 2 Reduced ferredoxin <=> 1-Hydroxy-2-methyl-2-butenyl 4-diphosphate + H2O + 2 Oxidized ferredoxin (R08689, EC 1.17.7.1). Catalysed by (E)-4-hydroxy-3-methylbut-2-enyl-diphosphate synthase: ispG (L0P85_05865). Alternatively: 1-Hydroxy-2-methyl-2-butenyl 4-diphosphate + H2O + Oxidized flavodoxin <=> 2-C-Methyl-D-erythritol 2,4-cyclodiphosphate + Reduced flavodoxin (R10859, EC 1.17.7.3). Catalysed by (E)-4-hydroxy-3-methylbut-2-enyl-diphosphate synthase: ispG.
7) 1-Hydroxy-2-methyl-2-butenyl 4-diphosphate <=> Isopentenyl diphosphate. 1-Hydroxy-2-methyl-2-butenyl 4-diphosphate + 2 Reduced ferredoxin + 2 H+ <=> Isopentenyl diphosphate + 2 Oxidized ferredoxin + H2O (R05884, EC 1.17.7.4). Catalysed by 4-hydroxy-3-methylbut-2-en-1-yl diphosphate reductase: L0P85_09560.
8) Isopentenyl diphosphate <=> Dimethylallyl diphosphate. Reaction R01123.

[Reaction sequence 8 (genes listed for only part of it)]
1) Phosphoenolpyruvate + D-Erythrose 4-phosphate <=> 2-Dehydro-3-deoxy-D-arabino-heptonate 7-phosphate. Phosphoenolpyruvate + D-Erythrose 4-phosphate + H2O <=> 2-Dehydro-3-deoxy-D-arabino-heptonate 7-phosphate + Orthophosphate (R01826, EC 2.5.1.54). Catalysed by 3-deoxy-7-phosphoheptulonate synthase: aroF (L0P85_11400), aroF (L0P85_11740), aroF (L0P85_16245).
2) 2-Dehydro-3-deoxy-D-arabino-heptonate 7-phosphate <=> 3-Dehydroquinate. 2-Dehydro-3-deoxy-D-arabino-heptonate 7-phosphate <=> 3-Dehydroquinate + Orthophosphate (R03083, EC 4.2.3.4). Catalysed by 3-dehydroquinate synthase: aroB (L0P85_04380).
3) 3-Dehydroquinate <=> 3-Dehydroshikimate. 3-Dehydroquinate <=> 3-Dehydroshikimate + H2O (R03084, EC 4.2.1.10). Catalysed by 3-dehydroquinate dehydratase I: aroD (L0P85_12965).
4) 3-Dehydroshikimate <=> Shikimate. Shikimate + NADP+ <=> 3-Dehydroshikimate + NADPH + H+ (R02413, EC 1.1.1.25). Catalysed by shikimate dehydrogenase: aroE (L0P85_12990).
5) Shikimate <=> Shikimate 3-phosphate. Reaction R02412.
6) Shikimate 3-phosphate <=> 5-O-(1-Carboxyvinyl)-3-phosphoshikimate. Phosphoenolpyruvate + Shikimate 3-phosphate <=> Orthophosphate + 5-O-(1-Carboxyvinyl)-3-phosphoshikimate (R03460, EC 2.5.1.19). Catalysed by 3-phosphoshikimate 1-carboxyvinyltransferase: aroA (L0P85_04385), aroA (L0P85_11735).
7) 5-O-(1-Carboxyvinyl)-3-phosphoshikimate <=> Chorismate. 5-O-(1-Carboxyvinyl)-3-phosphoshikimate <=> Chorismate + Orthophosphate (R01714, EC 4.2.3.5). Catalysed by chorismate synthase: aroC (L0P85_04375), aroC (L0P85_11730).

[Reaction sequence 9 (genes listed for only part of it)]
1) L-Glutamyl-tRNA(Glu) <=> (S)-4-Amino-5-oxopentanoate. Reaction R04109.
2) (S)-4-Amino-5-oxopentanoate <=> 5-Aminolevulinate. Reaction R02272.
3) 5-Aminolevulinate <=> Porphobilinogen. 2 5-Aminolevulinate <=> Porphobilinogen + 2 H2O (R00036, EC 4.2.1.24). Catalysed by porphobilinogen synthase: hemB (L0P85_02440).
4) Porphobilinogen <=> Hydroxymethylbilane. 4 Porphobilinogen + H2O <=> Hydroxymethylbilane + 4 Ammonia (R00084, EC 2.5.1.61). Catalysed by hydroxymethylbilane synthase: hemC (L0P85_02430).
5) Hydroxymethylbilane <=> Uroporphyrinogen III. Hydroxymethylbilane <=> Uroporphyrinogen III + H2O (R03165, EC 4.2.1.75). Catalysed by uroporphyrinogen III methyltransferase / synthase: cobA (L0P85_02435).
6) Uroporphyrinogen III <=> Precorrin 2. 2 S-Adenosyl-L-methionine + Uroporphyrinogen III <=> 2 S-Adenosyl-L-homocysteine + Precorrin 2 (R03194, EC 2.1.1.107). Catalysed by uroporphyrinogen III methyltransferase / synthase: cobA.
7) Precorrin 2 <=> Sirohydrochlorin. Precorrin 2 + NAD+ <=> Sirohydrochlorin + NADH + H+ (R03947, EC 1.3.1.76). Catalysed by precorrin-2 dehydrogenase: L0P85_02450.
8) Sirohydrochlorin <=> Siroheme. Reaction R02864.

[Reaction sequence 10]
1) Chorismate <=> Prephenate (R01715, EC 5.4.99.5). Catalysed by chorismate mutase / prephenate dehydratase: pheA (L0P85_11725).
2) Prephenate <=> Phenylpyruvate. Prephenate <=> Phenylpyruvate + H2O + CO2 (R01373, EC 4.2.1.51). Catalysed by chorismate mutase / prephenate dehydratase: pheA.
3) Phenylpyruvate <=> L-Phenylalanine. L-Phenylalanine + 2-Oxoglutarate <=> Phenylpyruvate + L-Glutamate (R00694, EC 2.6.1.1, 2.6.1.57, 2.6.1.9). Catalysed by aspartate aminotransferase: L0P85_05260, L0P85_12375, L0P85_17930; histidinol-phosphate aminotransferase: hisC; aromatic-amino-acid transaminase: L0P85_16150.

[Reaction sequence 11]
1) Dimethylallyl diphosphate + Isopentenyl diphosphate <=> Geranyl diphosphate. Dimethylallyl diphosphate + Isopentenyl diphosphate <=> Diphosphate + Geranyl diphosphate (R01658, EC 2.5.1.1). Catalysed by geranylgeranyl diphosphate synthase, type II: L0P85_13140.
2) Geranyl diphosphate + Isopentenyl diphosphate <=> trans,trans-Farnesyl diphosphate. Geranyl diphosphate + Isopentenyl diphosphate <=> Diphosphate + trans,trans-Farnesyl diphosphate (R02003, EC 2.5.1.10). Catalysed by geranylgeranyl diphosphate synthase, type II: L0P85_13140.
3) trans,trans-Farnesyl diphosphate + Isopentenyl diphosphate <=> Geranylgeranyl diphosphate. trans,trans-Farnesyl diphosphate + Isopentenyl diphosphate <=> Diphosphate + Geranylgeranyl diphosphate (R02061, EC 2.5.1.29). Catalysed by geranylgeranyl diphosphate synthase, type II: L0P85_13140.

[Reaction sequence 12 (genes listed for only part of it)]
1) D-Glucose 1-phosphate <=> ADP-glucose. ATP + D-Glucose 1-phosphate <=> Diphosphate + ADP-glucose (R00948, EC 2.7.7.27). Catalysed by glucose-1-phosphate adenylyltransferase: glgD (L0P85_16195), L0P85_16200.
2) ADP-glucose <=> Amylose. ADP-glucose + Amylose <=> ADP + Amylose (R02421, EC 2.4.1.21). Catalysed by starch synthase: glgA (L0P85_16190).
3) Amylose <=> Starch (R02110, EC 2.4.1.18). Catalysed by 1,4-alpha-glucan branching enzyme: glgB (L0P85_16205).
4) Starch <=> Maltodextrin. Reaction R11261.
5) Maltodextrin <=> 1-alpha-D-[(1->4)-alpha-D-Glucosyl](n-1)-alpha-D-glucopyranoside. Reaction R01824.
6) 1-alpha-D-[(1->4)-alpha-D-Glucosyl](n-1)-alpha-D-glucopyranoside <=> alpha,alpha-Trehalose. Reaction R11256.

[Reaction sequence 13 (genes listed for only part of it)]
1) Ammonia <=> L-Glutamine. ATP + L-Glutamate + Ammonia <=> ADP + Orthophosphate + L-Glutamine (R00253, EC 6.3.1.2). Catalysed by glutamine synthetase: L0P85_06810, L0P85_12355.
2) L-Glutamine <=> Carbamoyl phosphate. Reaction R00575.
3) Carbamoyl phosphate <=> L-Citrulline. Reaction R01398.
4) L-Citrulline <=> N-(L-Arginino)succinate. ATP + L-Citrulline + L-Aspartate <=> AMP + Diphosphate + N-(L-Arginino)succinate (R01954, EC 6.3.4.5). Catalysed by argininosuccinate synthase: L0P85_09495.
5) N-(L-Arginino)succinate <=> L-Arginine. N-(L-Arginino)succinate <=> Fumarate + L-Arginine (R01086, EC 4.3.2.1). Catalysed by argininosuccinate lyase: argH (L0P85_14705).
6) L-Arginine <=> CO2 + Ammonia. Reaction R13308.

[Reaction sequence 14 (genes listed for only part of it)]
1) D-Glucose 1-phosphate <=> dTDP-glucose. dTTP + D-Glucose 1-phosphate <=> Diphosphate + dTDP-glucose (R02328, EC 2.7.7.24). Catalysed by glucose-1-phosphate thymidylyltransferase: rfbA (L0P85_04610).
2) dTDP-glucose <=> dTDP-4-oxo-6-deoxy-D-glucose. dTDP-glucose <=> dTDP-4-oxo-6-deoxy-D-glucose + H2O (R06513, EC 4.2.1.46). Catalysed by dTDP-glucose 4,6-dehydratase: rfbB (L0P85_04615).
3) dTDP-4-oxo-6-deoxy-D-glucose <=> dTDP-4-dehydro-beta-L-rhamnose. Reaction R06514.
4) dTDP-4-dehydro-beta-L-rhamnose <=> dTDP-L-rhamnose. Reaction R02777.

[Further reactions]
2,3-Dimethyl-5-phytylquinol <=> gamma-Tocopherol (R07502, EC 5.5.1.24). Catalysed by tocopherol cyclase: L0P85_16420.
2-Methyl-6-phytylquinol <=> delta-Tocopherol (R07503, EC 5.5.1.24). Catalysed by tocopherol cyclase: L0P85_16420.
6-Geranylgeranyl-2,3-dimethylbenzene-1,4-diol <=> gamma-Tocotrienol. gamma-Tocotrienol <=> 6-Geranylgeranyl-2,3-dimethylbenzene-1,4-diol (R10624, EC 5.5.1.24). Catalysed by tocopherol cyclase: L0P85_16420.
6-Geranylgeranyl-2-methylbenzene-1,4-diol <=> delta-Tocotrienol. delta-Tocotrienol <=> 6-Geranylgeranyl-2-methylbenzene-1,4-diol (R10623, EC 5.5.1.24). Catalysed by tocopherol cyclase: L0P85_16420.
Acetyl-CoA <=> Acetoacetyl-CoA. 2 Acetyl-CoA <=> CoA + Acetoacetyl-CoA (R00238, EC 2.3.1.9). Catalysed by acetyl-CoA C-acetyltransferase: L0P85_15490.
Uroporphyrinogen III <=> Coproporphyrinogen III. Uroporphyrinogen III <=> Coproporphyrinogen III + 4 CO2 (R03197, EC 4.1.1.37). Catalysed by uroporphyrinogen decarboxylase: L0P85_11620, L0P85_12025.
2-Phosphoglycolate <=> Glycolate. 2-Phosphoglycolate + H2O <=> Glycolate + Orthophosphate (R01334, EC 3.1.3.18). Catalysed by phosphoglycolate phosphatase: L0P85_14315, L0P85_16240.
Glyoxylate + L-Glutamate <=> 2-Oxoglutarate + Glycine. Glycine + 2-Oxoglutarate <=> Glyoxylate + L-Glutamate (R00372, EC 2.6.1.-). Catalysed by 2-aminoadipate transaminase: L0P85_18305.
Glycine <=> L-Serine. 5,10-Methylenetetrahydrofolate + Glycine + H2O <=> Tetrahydrofolate + L-Serine (R00945, EC 2.1.2.1). Catalysed by glycine hydroxymethyltransferase: L0P85_01890.
Glycine <=> Ammonia. Glycine + Tetrahydrofolate + NAD+ <=> 5,10-Methylenetetrahydrofolate + Ammonia + CO2 + NADH + H+ (R01221, EC 1.4.1.27). Catalysed by glycine cleavage system P protein (glycine dehydrogenase) subunit 1: gcvPA (L0P85_02225); glycine cleavage system P protein (glycine dehydrogenase) subunit 2: gcvPB (L0P85_02230); dihydrolipoyl dehydrogenase: lpdA (L0P85_16890); glycine cleavage system H protein: gcvH (L0P85_16860).
L-Methionine <=> S-Adenosyl-L-methionine. Orthophosphate + Diphosphate + S-Adenosyl-L-methionine <=> ATP + L-Methionine + H2O (R00177, EC 2.5.1.6). Catalysed by S-adenosylmethionine synthetase: metK (L0P85_14645), metK (L0P85_17660).
Citrate <=> cis-Aconitate. Citrate <=> cis-Aconitate + H2O (R01325, EC 4.2.1.3). Catalysed by aconitate hydratase: L0P85_09930.
cis-Aconitate <=> Isocitrate. Isocitrate <=> cis-Aconitate + H2O (R01900, EC 4.2.1.3). Catalysed by aconitate hydratase: L0P85_09930.
3-Methyl-2-oxobutanoic acid <=> 2-Dehydropantoate. 5,10-Methylenetetrahydrofolate + 3-Methyl-2-oxobutanoic acid + H2O <=> Tetrahydrofolate + 2-Dehydropantoate (R01226, EC 2.1.2.11). Catalysed by 3-methyl-2-oxobutanoate hydroxymethyltransferase: panB (L0P85_08105).
Prephenate <=> L-Arogenate. Oxaloacetate + L-Arogenate <=> L-Aspartate + Prephenate (R01731, EC 2.6.1.57). Catalysed by aromatic-amino-acid transaminase: L0P85_16150.
L-Ornithine <=> D-Ornithine (R00672, EC 5.1.1.12). Catalysed by ornithine racemase: orr (L0P85_04355), L0P85_10775.
L-Arogenate <=> L-Phenylalanine. L-Arogenate <=> L-Phenylalanine + H2O + CO2 (R00691, EC 4.2.1.51). Catalysed by chorismate mutase / prephenate dehydratase: pheA.

This pathway is Biosynthesis of secondary metabolites - Terrisporobacter glycolicus.
KEGG pathway tgc01110
Class: Pathway map
